Glycerophospholipid metabolism in Brucella suis (strain ATCC 23445 / NCTC 10510)
Subsystem of Path2Models BMID000000141542, a genome-scale metabolic model of Brucella suis (strain ATCC 23445 / NCTC 10510). It holds 24 reactions and 30 genes.
The model assigns no subsystems; reactions are grouped by the KEGG pathway of their KEGG reaction, so a group may be only a fragment of its pathway. Arrows are two-way because the pipeline did not curate directions.

- H(+) + CMP + 3-sn-phosphatidyl-L-serine <-> a CDP-diacylglycerol + L-serine in the intracellular. CDP-diacylglycerol:L-serine 3-phosphatidyltransferase (EC 2.7.8.8), encoded by BSUIS_A0470 or MetaCyc_GJIC_466_MONOMER. KEGG R01800.
- H(+) + a 1,2-diacyl-sn-glycero-3-phosphocholine + CMP <-> a CDP-diacylglycerol + choline in the intracellular. CDP-diacylglycerol:choline O-phosphatidyltransferase (EC 2.7.8.24), encoded by BSUIS_B0568. KEGG R05794.
- H(+) + diphosphate(3-) + a CDP-diacylglycerol <-> H(+) + a 1,2-diacylglycerol-3-phosphate + CTP(3-) in the intracellular. CTP:phosphatidate cytidyltransferase (EC 2.7.7.41), encoded by BSUIS_A1204 or MetaCyc_GJIC_1195_MONOMER. KEGG R01799.
- a 1,2-diacylglycerol-3-phosphate + CoA <-> 1-acyl-sn-glycerol 3-phosphate + acyl-CoA in the intracellular. acyl-CoA:1-acyl-sn-glycerol-3-phosphate 2-O-acyltransferase (EC 2.3.1.51), encoded by BSUIS_A1835 or BSUIS_A1990 or MetaCyc_GJIC_1826_MONOMER or MetaCyc_GJIC_1981_MONOMER. KEGG R02241.
- CoA + 1-acyl-sn-glycerol 3-phosphate <-> acyl-CoA + sn-glycerol 3-phosphate(2-) in the intracellular. acyl-CoA:sn-glycerol-3-phosphate 1-O-acyltransferase (EC 2.3.1.15), encoded by BSUIS_A0810 or BSUIS_B0598 or MetaCyc_GJIC_2607_MONOMER or MetaCyc_GJIC_802_MONOMER. KEGG R00851.
- H(+) + NADH(2-) + glycerone phosphate <-> sn-glycerol 3-phosphate(2-) + NAD(+) in the intracellular. sn-Glycerol-3-phosphate:NAD+ 2-oxidoreductase (EC 1.1.1.261, 1.1.1.8, 1.1.1.94), encoded by BSUIS_A1729. KEGG R00842.
- H(+) + NADPH + glycerone phosphate <-> NADP(+) + sn-glycerol 3-phosphate(2-) in the intracellular. sn-Glycerol-3-phosphate:NADP+ 2-oxidoreductase (EC 1.1.1.261, 1.1.1.94), encoded by BSUIS_A1729 or MetaCyc_GJIC_2861_MONOMER or MetaCyc_GJIC_200_MONOMER or MetaCyc_GJIC_1720_MONOMER. KEGG R00844.
- H(+) + sn-glycerol 3-phosphate(2-) + FAD <-> H(+) + FADH2 + glycerone phosphate in the intracellular. sn-Glycerol-3-phosphate:(acceptor) 2-oxidoreductase (EC 1.1.5.3, 1.1.99.5), encoded by BSUIS_A0201 or BSUIS_B0858. KEGG R00848.
- H(+) + CMP + 3-(3-sn-phosphatidyl)-sn-glycerol 1-phosphate <-> a CDP-diacylglycerol + sn-glycerol 3-phosphate(2-) in the intracellular. CDP-diacylglycerol:sn-glycerol-3-phosphate 3-phosphatidyltransferase (EC 2.7.8.5), encoded by BSUIS_A0726 or MetaCyc_GJIC_719_MONOMER. KEGG R01801.
- H(+) + CMP + a cardiolipin <-> a CDP-diacylglycerol + sn-glycerol 3-phosphate(2-) in the intracellular. CDP-diacylglycerol:phosphatidylglycerol 3-phosphatidyltransferase (EC 2.7.8.-, 2.7.8.5), encoded by BSUIS_B1056. KEGG R02030.
- alditol + a cardiolipin <-> 2 sn-glycerol 3-phosphate(2-) in the intracellular. R07390 (EC 2.7.8.-), encoded by BSUIS_B1056. KEGG R07390.
- H2O + 3-(3-sn-phosphatidyl)-sn-glycerol 1-phosphate <-> sn-glycerol 3-phosphate(2-) + phosphate in the intracellular. Phosphatidylglycerophosphate phosphohydrolase (EC 3.1.3.27), no gene assigned. KEGG R02029.
- H(+) + a 1,2-diacylglycerol-3-phosphate + ADP <-> ATP + 1,2-diacyl-sn-glycerol in the intracellular. ATP:1,2-diacylglycerol 3-phosphotransferase (EC 2.7.1.107), encoded by BSUIS_A1057 or MetaCyc_GJIC_1048_MONOMER. KEGG R02240.
- 1,2-diacyl-sn-glycerol + phosphate <-> a 1,2-diacylglycerol-3-phosphate + H2O in the intracellular. 1,2-diacyl-sn-glycerol 3-phosphate phosphohydrolase (EC 3.1.3.4, 3.1.3.81), encoded by BSUIS_A1057. KEGG R02239.
- H(+) + a 1,2-diacylglycerol-3-phosphate + CDP <-> 1,2-diacyl-sn-glycerol + CTP(3-) in the intracellular. CTP:1,2-diacyl-sn-glycerol 3-phosphotransferase (EC 2.7.1.174), encoded by BSUIS_A1057. KEGG R09944.
- ethanolamine + 3-sn-phosphatidyl-L-serine <-> sn-glycero-3-phosphoethanolamine zwitterion + L-serine in the intracellular. L-1-phosphatidylethanolamine:L-serine phosphatidyltransferase (EC 2.7.8.29), encoded by BSUIS_A0469. KEGG R07376.
- H2O + 1-acyl-sn-glycero-3-phosphoethanolamine <-> H(+) + sn-glycero-3-phosphoethanolamine zwitterion + fatty acid anion in the intracellular. 1-Acyl-sn-glycero-3-phosphoethanolamine aldehydohydrolase (EC 3.1.1.5), encoded by BSUIS_B0050. KEGG R03416.
- H2O + 2-acyl-sn-glycero-3-phosphoethanolamine <-> sn-glycero-3-phosphoethanolamine zwitterion + fatty acid anion in the intracellular. L-2-Lysophosphatidylethanolamine aldehydohydrolase (EC 3.1.1.5), encoded by BSUIS_B0050. KEGG R03417.
- H2O + 2-acylglycerophosphocholine <-> H(+) + L-alpha-glycerophosphocholine + fatty acid anion in the intracellular. R02744 (EC 3.1.1.5), encoded by BSUIS_B0050 or MetaCyc_GJIC_1501_MONOMER. KEGG R02744, R02747.
- H2O + 1-acylglycerophosphocholine <-> L-alpha-glycerophosphocholine + fatty acid anion in the intracellular. 1-Acyl-sn-glycero-3-phosphocholine acylhydrolase (EC 3.1.1.4, 3.1.1.5), encoded by BSUIS_B0050. KEGG R02746, R07291.
- H(+) + 3-sn-phosphatidyl-L-serine <-> CO(2) + sn-glycero-3-phosphoethanolamine zwitterion in the intracellular. Phsophatidyl-L-serine carboxy-lyase (EC 4.1.1.65), encoded by BSUIS_A0469 or MetaCyc_GJIC_465_MONOMER. KEGG R02055.
- H(+) + S-adenosyl-L-homocysteine + phosphatidyl-N-methylethanolamine <-> S-adenosyl-L-methionine + sn-glycero-3-phosphoethanolamine zwitterion in the intracellular. S-Adenosyl-L-methionine:phosphatidylethanolamine N-methyltransferase (EC 2.1.1.17), encoded by BSUIS_A1967 or MetaCyc_GJIC_1958_MONOMER. KEGG R02056.
- H(+) + a 1,2-diacyl-sn-glycero-3-phosphocholine + S-adenosyl-L-homocysteine <-> S-adenosyl-L-methionine + phosphatidyl-N,N-dimethylethanolamine in the intracellular. S-Adenosyl-L-methionine:phosphatidyl-N-dimethylethanolamine N-methyltransferase (EC 2.1.1.16, 2.1.1.71), encoded by BSUIS_A1967 or MetaCyc_GJIC_1958_MONOMER. KEGG R01320.
- H(+) + S-adenosyl-L-homocysteine + phosphatidyl-N,N-dimethylethanolamine <-> S-adenosyl-L-methionine + phosphatidyl-N-methylethanolamine in the intracellular. S-Adenosyl-L-methionine:phosphatidyl-N-methylethanolamine N-methyltransferase (EC 2.1.1.16, 2.1.1.71), encoded by BSUIS_A1967 or MetaCyc_GJIC_1958_MONOMER. KEGG R03424.

Genes: BSUIS_A0470, MetaCyc_GJIC_466_MONOMER, BSUIS_A1835, BSUIS_A1990, MetaCyc_GJIC_1826_MONOMER, MetaCyc_GJIC_1981_MONOMER, BSUIS_A0810, BSUIS_B0598, MetaCyc_GJIC_2607_MONOMER, MetaCyc_GJIC_802_MONOMER, BSUIS_A1057, MetaCyc_GJIC_1048_MONOMER, BSUIS_B0568, BSUIS_A1729, MetaCyc_GJIC_2861_MONOMER, MetaCyc_GJIC_200_MONOMER, MetaCyc_GJIC_1720_MONOMER, BSUIS_A0201, BSUIS_B0858, BSUIS_B0050, BSUIS_A1204, MetaCyc_GJIC_1195_MONOMER, MetaCyc_GJIC_1501_MONOMER, BSUIS_A0469, MetaCyc_GJIC_465_MONOMER, BSUIS_A1967, MetaCyc_GJIC_1958_MONOMER, BSUIS_A0726, MetaCyc_GJIC_719_MONOMER, BSUIS_B1056